akk_GCF_018847155.1 (Zhangjyfree/fast-mic-manuscript): L-glutamate degradation XI (reductive Stickland reaction)
Organism: an organism or community that the file does not name
5 reactions and 2 genes.

reaction | equation | compartment | EC | gene rule | PMID
L-Glutamate:NAD+ oxidoreductase (deaminating) | H2O + NAD + L-Glutamate ⇌ H+ + NH3 + NADH + 2-Oxoglutarate | cytosol | 1.4.1.3 | NZ_CP072024_1_2232 | -
(S)-alpha-hydroxyglutarate dehydrogenase | NAD + (S)-2-Hydroxyglutarate ⇌ H+ + NADH + 2-Oxoglutarate | cytosol | 1.1.1.399 | NZ_CP072024_1_1053 | -
rxn11732 | NAD + 2-Hydroxyglutarate ⇌ H+ + NADH + 2-Oxoglutarate | cytosol | 1.1.1.399 | NZ_CP072024_1_1053 | -
KETOGLUTREDUCT-RXN | NAD + (R)-2-Hydroxyglutarate ⇌ H+ + NADH + 2-Oxoglutarate | cytosol | 1.1.1.399 | NZ_CP072024_1_1053 | -
phenazine-1-carboxylic acid synthesis, step 2 | H2O + 2-amino-2-deoxyisochorismic acid → H+ + Pyruvate + trans-2,3-dihydro-3-hydroxyanthranilic acid | cytosol | 1.1.1.399 | NZ_CP072024_1_1053 | -